# Ubiquinone and other terpenoid-quinone biosynthesis - Enterobacter roggenkampii 35734
KEGG pathway ecls00130
Organism: Enterobacter roggenkampii 35734 (Prokaryotes > Bacteria > Enterobacteria > Enterobacter)
The steps and any description are KEGG's general ones. This genome's genes are matched to them by orthology.
Only part of this genome's gene assignments is listed here.
Class: Metabolism > Metabolism of cofactors and vitamins

Ubiquinone biosynthesis, prokaryotes, chorismate (+ polyprenyl-PP) => ubiquinol (module M00117, complete in this genome)
1) Chorismate <=> 4-Hydroxybenzoate. 4-Hydroxybenzoate + Pyruvate <=> Chorismate (R01302, EC 4.1.3.40). Catalysed by chorismate lyase: ubiC (LI67_002250).
2) 4-Hydroxybenzoate + all-trans-Polyprenyl diphosphate => 4-Hydroxy-3-polyprenylbenzoate. all-trans-Polyprenyl diphosphate + 4-Hydroxybenzoate <=> 4-Hydroxy-3-polyprenylbenzoate + Diphosphate (R05000, EC 2.5.1.39). Catalysed by 4-hydroxybenzoate polyprenyltransferase: ubiA (LI67_002255).
3) 4-Hydroxy-3-polyprenylbenzoate => 2-Polyprenylphenol. 2-Polyprenylphenol + CO2 <=> 4-Hydroxy-3-polyprenylbenzoate (R04985, EC 4.1.1.98). Catalysed by flavin prenyltransferase: LI67_016740, LI67_018965.
4) 2-Polyprenylphenol => 2-Polyprenyl-6-hydroxyphenol. Reaction R08768.
5) 2-Polyprenyl-6-hydroxyphenol => 2-Polyprenyl-6-methoxyphenol. Reaction R08769.
6) 2-Polyprenyl-6-methoxyphenol => 2-Methoxy-6-all-trans-polyprenyl-1,4-benzoquinol. Reaction R12658.
7) 2-Methoxy-6-all-trans-polyprenyl-1,4-benzoquinol => 5-Methoxy-2-methyl-3-(all-trans-polyprenyl)benzene-1,4-diol. S-Adenosyl-L-methionine + 2-Methoxy-6-all-trans-polyprenyl-1,4-benzoquinol <=> S-Adenosyl-L-homocysteine + 5-Methoxy-2-methyl-3-(all-trans-polyprenyl)benzene-1,4-diol (R09737, EC 2.1.1.201). Catalysed by demethylmenaquinone methyltransferase / 2-methoxy-6-polyprenyl-1,4-benzoquinol methylase: ubiE (LI67_023345).
8) 5-Methoxy-2-methyl-3-(all-trans-polyprenyl)benzene-1,4-diol => 3-Demethylubiquinol. 5-Methoxy-2-methyl-3-(all-trans-polyprenyl)benzene-1,4-diol + Reduced acceptor + Oxygen <=> 3-Demethylubiquinol + Acceptor + H2O (R12067, EC 1.14.99.60). Catalysed by 3-demethoxyubiquinol 3-hydroxylase: ubiF (LI67_007085).
9) 3-Demethylubiquinol => Ubiquinol. Reaction R12657.

Further reactions
  Isochorismate => 2-Succinyl-5-enolpyruvyl-6-hydroxy-3-cyclohexene-1-carboxylate. Isochorismate + 2-Oxoglutarate <=> 2-Succinyl-5-enolpyruvyl-6-hydroxy-3-cyclohexene-1-carboxylate + CO2 (R08165, EC 2.2.1.9). Catalysed by 2-succinyl-5-enolpyruvyl-6-hydroxy-3-cyclohexene-1-carboxylate synthase: LI67_016510.
  2-Succinylbenzoate => 2-Succinylbenzoyl-CoA. ATP + 2-Succinylbenzoate + CoA <=> AMP + Diphosphate + 2-Succinylbenzoyl-CoA (R04030, EC 6.2.1.26). Catalysed by o-succinylbenzoate---CoA ligase: LI67_016490.
  1,4-Dihydroxy-2-naphthoyl-CoA => 1,4-Dihydroxy-2-naphthoate. 1,4-Dihydroxy-2-naphthoyl-CoA + H2O <=> 1,4-Dihydroxy-2-naphthoate + CoA (R07262, EC 3.1.2.28). Catalysed by 1,4-dihydroxy-2-naphthoyl-CoA hydrolase: LI67_010335.
  Demethylmenaquinol => Menaquinol. Demethylmenaquinol + S-Adenosyl-L-methionine <=> Menaquinol + S-Adenosyl-L-homocysteine (R09736, EC 2.1.1.163). Catalysed by demethylmenaquinone methyltransferase / 2-methoxy-6-polyprenyl-1,4-benzoquinol methylase: ubiE.
  Links 2-Polyprenyl-3-methyl-6-methoxy-1,4-benzoquinone and 2-Polyprenyl-3-methyl-5-hydroxy-6-methoxy-1,4-benzoquinone. 2-Polyprenyl-3-methyl-6-methoxy-1,4-benzoquinone + Reduced acceptor + Oxygen <=> 2-Polyprenyl-3-methyl-5-hydroxy-6-methoxy-1,4-benzoquinone + Acceptor + H2O (R08775, EC 1.14.13.-). Catalysed by 3-demethoxyubiquinol 3-hydroxylase: ubiF.
  2-Polyprenyl-6-methoxy-1,4-benzoquinone + S-Adenosyl-L-methionine <=> 2-Polyprenyl-3-methyl-6-methoxy-1,4-benzoquinone + S-Adenosyl-L-homocysteine (R08774). Catalysed by demethylmenaquinone methyltransferase / 2-methoxy-6-polyprenyl-1,4-benzoquinol methylase: ubiE.

Modules complete in this genome
  Menaquinone biosynthesis, chorismate (+ polyprenyl-PP) => menaquinol (M00116)
  Ubiquinone biosynthesis, prokaryotes, chorismate (+ polyprenyl-PP) => ubiquinol (M00117)
